Path2Models BMID000000140417: Reactions with no subsystem (part 3 of 4)
Organism: Oceanithermus profundus (strain DSM 14977 / NBRC 100410 / VKM B-2274 / 506)
608 reactions and 358 genes.

reaction | equation | compartment | EC | gene rule | PMID
MNXR37817_i | S-adenosyl-L-homocysteine + cobalt-precorrin-5A <=> S-adenosyl-L-methionine + cobalt-precorrin-4 | intracellular | 2.1.1.133 | - | -
MNXR37816_i | H(+) + S-adenosyl-L-methionine + cobalt-precorrin-3 <=> S-adenosyl-L-homocysteine + cobalt-precorrin-4 | intracellular | 2.1.1.131 | MetaCyc_GH5I_1732_MONOMER | -
MNXR37815_i | H(+) + S-adenosyl-L-homocysteine + cobalt-precorrin-3 <=> S-adenosyl-L-methionine + cobalt-precorrin-2 | intracellular | 2.1.1.151 | - | -
MNXR63613_i | 4 H(+) + cobalt-precorrin-2 <=> precorrin-2(7-) + Co(2+) | intracellular | 4.99.1.3 | - | -
MNXR6043_i | S-adenosyl-L-homocysteine + precorrin-2(7-) <=> S-adenosyl-L-methionine + precorrin-1(8-) | intracellular | 2.1.1.107 | - | -
S-adenosyl-L-methionine:uroporphyrinogen-III C-methyltransferase | H(+) + S-adenosyl-L-homocysteine + precorrin-1(8-) <=> S-adenosyl-L-methionine + uroporphyrinogen III(8-) | intracellular | 2.1.1.107 | - | -
MNXR23710_i | H(+) + S-adenosyl-L-homocysteine + menaquinol-6 <=> S-adenosyl-L-methionine + demethylmenaquinol-6 | intracellular | 2.1.1.163 | MetaCyc_GH5I_309_MONOMER | -
S-adenosyl-L-methionine:tRNA 5-methylaminomethyl-2-thiouridine methyltransferase | H(+) + S-adenosyl-L-homocysteine + tRNA containing 5-methylaminomethyl-2-thiouridylate <=> S-adenosyl-L-methionine + a tRNA containing 5-aminomethyl-2-thiouridine | intracellular | 2.1.1.61 | MetaCyc_GH5I_1882_MONOMER | -
MNXR52141_i | S-adenosyl-L-homocysteine + a menaquinone <=> a demethylmenaquinone + S-adenosyl-L-methionine | intracellular | 2.1.1.-, 2.1.1.163 | MetaCyc_GH5I_309_MONOMER | -
MNXR23773_i | H(+) + menaquinol-10 + S-adenosyl-L-homocysteine <=> S-adenosyl-L-methionine + demethylmenaquinol-10 | intracellular | 2.1.1.163 | MetaCyc_GH5I_309_MONOMER | -
MNXR23702_i | H(+) + menaquinol-9 + S-adenosyl-L-homocysteine <=> S-adenosyl-L-methionine + demethylmenaquinol-9 | intracellular | 2.1.1.163 | MetaCyc_GH5I_309_MONOMER | -
MNXR23774_i | H(+) + menaquinol-11 + S-adenosyl-L-homocysteine <=> S-adenosyl-L-methionine + demethylmenaquinol-11 | intracellular | 2.1.1.163 | MetaCyc_GH5I_309_MONOMER | -
MNXR23778_i | H(+) + menaquinol-13 + S-adenosyl-L-homocysteine <=> S-adenosyl-L-methionine + demethylmenaquinol-13 | intracellular | 2.1.1.163 | MetaCyc_GH5I_309_MONOMER | -
MNXR23775_i | H(+) + menaquinol-12 + S-adenosyl-L-homocysteine <=> S-adenosyl-L-methionine + demethylmenaquinol-12 | intracellular | 2.1.1.163 | MetaCyc_GH5I_309_MONOMER | -
MNXR23690_i | H(+) + menaquinone-7 + S-adenosyl-L-homocysteine <=> demethylmenaquinone-7 + S-adenosyl-L-methionine | intracellular | 2.1.1.163 | - | -
MNXR56999_i | H(+) + a 2'-O-methylguanosine18 in tRNA + S-adenosyl-L-homocysteine <=> S-adenosyl-L-methionine + a guanosine18 in tRNA | intracellular | 2.1.1.34 | MetaCyc_GH5I_1781_MONOMER or MetaCyc_GH5I_1837_MONOMER or MetaCyc_GH5I_382_MONOMER | -
S-Adenosyl-L-methionine:unsaturated-phospholipid methyltransferase (cyclizing) | H(+) + S-adenosyl-L-homocysteine + a phospholipid cyclopropane fatty acid <=> a phospholipid olefinic fatty acid + S-adenosyl-L-methionine | intracellular | 2.1.1.79 | MetaCyc_GH5I_338_MONOMER | -
MNXR24845_i | S-adenosyl-L-homocysteine + N7-methylguanine46 in tRNA <=> guanine46 in tRNA + S-adenosyl-L-methionine | intracellular | 2.1.1.33 | MetaCyc_GH5I_163_MONOMER | -
RXN-13826 | precorrin-7: C44H52N4O14 + S-adenosyl-L-methionine <=> precorrin-8X(7-) + S-adenosyl-L-homocysteine + 2 H(+) | intracellular | - | - | -
RXN-13824 | precorrin-6B + S-adenosyl-L-methionine <=> precorrin-7: C44H52N4O14 + S-adenosyl-L-homocysteine + CO(2) + 3 H(+) | intracellular | - | - | -
MNXR36765_i | 2 H(+) + precorrin-4(8-) + S-adenosyl-L-homocysteine <=> S-adenosyl-L-methionine + precorrin-3B | intracellular | 2.1.1.131 | - | -
MNXR37261_i | H2O + NAD(+) + precorrin-3B <=> H(+) + NADH(2-) + precorrin-3A(7-) + dioxygen | intracellular | 1.14.13.83 | - | -
MNXR23952_i | H(+) + NADH(2-) + a trans dodec-2-enoyl-[acp] <=> a dodecanoyl-[acp] + NAD(+) | intracellular | 1.3.1.9 | - | -
MNXR37884_i | CO(2) + a 3-oxo-myristoyl-[acp] + holo-[acyl-carrier protein] <=> a dodecanoyl-[acp] + a malonyl-[acp] | intracellular | 2.3.1.41 | - | -
MNXR36837_i | CO(2) + a 3-oxoacyl-[acp] + holo-[acyl-carrier protein] <=> a 2,3,4-saturated fatty acyl-[acp] + a malonyl-[acp] | intracellular | 2.3.1.41 | MetaCyc_GH5I_1396_MONOMER or MetaCyc_GH5I_1400_MONOMER | -
MNXR24531_i | CoA + CO(2) + a 3-oxo-behenoyl-[acp] <=> icosanoyl-CoA(4-) + a malonyl-[acp] | intracellular | 2.3.1.41 | MetaCyc_GH5I_1396_MONOMER or MetaCyc_GH5I_1400_MONOMER | -
MNXR61508_i | CO(2) + a 3-oxoacyl-[acp] + holo-[acyl-carrier protein] <=> a malonyl-[acp] + acyl-[acyl-carrier protein] | intracellular | 2.3.1.41 | MetaCyc_GH5I_1396_MONOMER or MetaCyc_GH5I_1400_MONOMER | -
MNXR47463_i | CO(2) + an acetoacetyl-[acp] + holo-[acyl-carrier protein] <=> acetyl-[acyl-carrier protein] + a malonyl-[acp] | intracellular | 2.3.1.41 | - | -
MNXR37883_i | CO(2) + a 3-oxo-dodecanoyl-[acp] + holo-[acyl-carrier protein] <=> a decanoyl-[acp] + a malonyl-[acp] | intracellular | 2.3.1.41 | - | -
MNXR23951_i | H(+) + NADH(2-) + a trans-Δ2-decenoyl-[acp] <=> a decanoyl-[acp] + NAD(+) | intracellular | 1.3.1.9 | - | -
MNXR63795_i | H(+) + a decanoyl-[acp] + malonyl-CoA <=> CoA + CO(2) + a 3-oxo-dodecanoyl-[acp] | intracellular | 2.3.1.41 | MetaCyc_GH5I_1396_MONOMER or MetaCyc_GH5I_1400_MONOMER | -
MNXR20554_i | (S)-3-methyl-2-oxovalerate + an [apo BCAA dehydrogenase E2 protein] N6-lipoyl-L-lysine <=> [lipoamide acyltransferase] N6-S-[2-methylbutanoyl]dihydrolipoyl-L-lysine + CO(2) | intracellular | 1.2.4.4 | MetaCyc_GH5I_1786_MONOMER | -
MNXR37192_i | 2-methylbutanoyl-CoA + an [apo BCAA dehydrogenase E2 protein] N6-dihydrolipoyl-L-lysine <=> [lipoamide acyltransferase] N6-S-[2-methylbutanoyl]dihydrolipoyl-L-lysine + CoA | intracellular | 2.3.1.168 | - | -
MNXR64061_i | H(+) + 2-carboxyl-cerotoyl-CoA <=> hexacosanoyl-CoA + CO(2) | intracellular | 6.4.1.3 | MetaCyc_GH5I_1762_MONOMER | -
R03758 | 2 H(+) + L-2-amino-3-oxobutanoate <=> ammonioacetone + CO(2) | intracellular | 1.1.1.103 | - | -
MNXR20389_i | glycine + a [glycine-cleavage complex H protein] N6-lipoyl-L-lysine <=> a [glycine-cleavage complex H protein] N6-aminomethyldihydrolipoyl-L-lysine + CO(2) | intracellular | 1.4.4.2 | MetaCyc_GH5I_1675_MONOMER or MetaCyc_GH5I_1676_MONOMER | -
MNXR61624_i | CoA + 4-methyl-2-oxopentanoate + NAD(+) <=> NADH(2-) + CO(2) + isovaleryl-CoA | intracellular | 1.2.1.- | MetaCyc_GH5I_1787_MONOMER | -
MNXR63858_i | an oxidized electron-transfer flavoprotein + isovaleryl-CoA <=> a reduced electron-transfer flavoprotein + 3-methylcrotonyl-CoA | intracellular | 1.3.8.4 | - | -
MNXR62994_i | an oxidized electron-transfer flavoprotein + a short-chain 2,3,4-saturated fatty acyl CoA <=> a reduced electron-transfer flavoprotein + a short-chain trans-2,3-dehydroacyl-CoA | intracellular | 1.3.8.1 | MetaCyc_GH5I_765_MONOMER or MetaCyc_GH5I_2116_MONOMER | -
MNXR20180_i | crotonoyl-CoA(4-) + a reduced electron-transfer flavoprotein <=> an oxidized electron-transfer flavoprotein + butanoyl-CoA | intracellular | 1.3.8.1 | - | -
MNXR36760_i | an oxidized electron-transfer flavoprotein + 2-methylbutanoyl-CoA <=> a reduced electron-transfer flavoprotein + 2-methylbut-2-enoyl-CoA | intracellular | 1.3.8.5 | - | -
MNXR64201_i | H2O + 2-methylbut-2-enoyl-CoA <=> 2-methyl-3-hydroxybutyryl-CoA | intracellular | 4.2.1.17 | MetaCyc_GH5I_2040_MONOMER or MetaCyc_GH5I_801_MONOMER or MetaCyc_GH5I_1185_MONOMER | -
MNXR61443_i | H(+) + NADH(2-) + 2-methylacetoacetyl-CoA(4-) <=> 2-methyl-3-hydroxybutyryl-CoA + NAD(+) | intracellular | 1.1.1.178 | - | -
MNXR23948_i | H(+) + NADH(2-) + a crotonyl-[acp] <=> a butyryl-[acp] + NAD(+) | intracellular | 1.3.1.9 | MetaCyc_GH5I_2075_MONOMER | -
MNXR63792_i | H(+) + a butyryl-[acp] + malonyl-CoA <=> CoA + CO(2) + a 3-oxo-hexanoyl-[acp] | intracellular | 2.3.1.41 | MetaCyc_GH5I_1396_MONOMER or MetaCyc_GH5I_1400_MONOMER | -
MNXR37880_i | CO(2) + a 3-oxo-hexanoyl-[acp] + holo-[acyl-carrier protein] <=> a butyryl-[acp] + a malonyl-[acp] | intracellular | 2.3.1.41 | - | -
MNXR64018_i | a cis-delta19-C38:1-[acp] + a malonyl-[acp] <=> a cis-delta21-3-oxo-C40:1-[acp] + CO(2) + holo-[acyl-carrier protein] | intracellular | 2.3.1.41 | - | -
MNXR64043_i | H(+) + a cis-delta21-3-oxo-C40:1-[acp] + NADPH <=> a cis-delta21-3-hydroxyC40:1-[acp] + NADP(+) | intracellular | 1.1.1.100 | - | -
MNXR62733_i | H(+) + NADPH + 3-oxo-eicosatrienoyl-CoA <=> NADP(+) + 3-hydroxy-eicosatrienoyl-CoA | intracellular | 1.1.1.100 | MetaCyc_GH5I_1398_MONOMER | -
MNXR23864_i | H(+) + NADPH + a 3-oxo-hexanoyl-[acp] <=> an (R)-3-hydroxyhexanoyl-[acp] + NADP(+) | intracellular | 1.1.1.100 | - | -
MNXR23865_i | H2O + a trans hex-2-enoyl-[acp] <=> an (R)-3-hydroxyhexanoyl-[acp] | intracellular | 4.2.1.59 | MetaCyc_GH5I_2134_MONOMER | -
MNXR20969_i | H(+) + a 3-oxo-cis-Δ9-hexadecenoyl-[acp] + NADPH <=> a 3R-hydroxy cis Δ9-hexadecenoyl-[acp] + NADP(+) | intracellular | 1.1.1.100 | - | -
MNXR20970_i | a 3R-hydroxy cis Δ9-hexadecenoyl-[acp] <=> a trans-Δ3-cis-Δ9-hexadecenoyl-[acp] + H2O | intracellular | 4.2.1.59 | MetaCyc_GH5I_2134_MONOMER | -
MNXR62742_i | H(+) + NADPH + a 3-oxo-docosapentaenoyl [acp] <=> NADP(+) + 3R-hydroxy-docosapentaenoyl [acp] | intracellular | 1.1.1.100 | - | -
MNXR64056_i | H(+) + a cis,cis-delta7,25-3-oxo-C44:2-[acp] + NADPH <=> a cis,cis-delta7,25-3-hydroxyC44:2-[acp] + NADP(+) | intracellular | 1.1.1.100 | MetaCyc_GH5I_1398_MONOMER | -
MNXR23932_i | H(+) + a 3-oxo-stearoyl-[acp] + NADPH <=> a (R)-3-hydroxystearoyl-[acp] + NADP(+) | intracellular | 1.1.1.100 | - | -
MNXR23933_i | a trans-octadec-2-enoyl-[acp] + H2O <=> a (R)-3-hydroxystearoyl-[acp] | intracellular | 4.2.1.59 | MetaCyc_GH5I_2134_MONOMER | -
MNXR64017_i | H(+) + a cis,cis-delta15,33-3-oxo-C52:2-[acp] + NADPH <=> a cis,cis-delta15,33-3-hydroxy C52:2-[acp] + NADP(+) | intracellular | 1.1.1.100 | MetaCyc_GH5I_1398_MONOMER | -
MNXR64024_i | H(+) + a cis,cis-delta5,23-3-oxo-C42:2-[acp] + NADPH <=> a cis,cis-delta5,23-3-hydroxyC42:2-[acp] + NADP(+) | intracellular | 1.1.1.100 | MetaCyc_GH5I_1398_MONOMER | -
MNXR64091_i | H(+) + a cis,cis-delta19,31-3-oxo-C50:2-[acp] + NADPH <=> a cis,cis-delta19,31-3-hydroxyC50:2-[acp] + NADP(+) | intracellular | 1.1.1.100 | MetaCyc_GH5I_1398_MONOMER | -
MNXR21510_i | H(+) + a 3-oxo-pimelyl-[acp] methyl ester + NADPH <=> a 3R-hydroxypimelyl-[acp] methyl ester + NADP(+) | intracellular | 1.1.1.100 | - | -
MNXR21511_i | a 3R-hydroxypimelyl-[acp] methyl ester <=> an enoylpimelyl-[acp] methyl ester + H2O | intracellular | 4.2.1.59 | MetaCyc_GH5I_2134_MONOMER | -
MNXR64040_i | H(+) + a cis,cis-delta7,19-3-oxo-C38:2-[acp] + NADPH <=> a cis,cis-delta7,19-3-hydroxyC38:2-[acp] + NADP(+) | intracellular | 1.1.1.100 | MetaCyc_GH5I_1398_MONOMER | -
MNXR64074_i | H(+) + a cis,cis-delta21,39-3-oxo-C58:2-[acp] + NADPH <=> a cis,cis-delta21,39-3-hydroxyC58:2-[acp] + NADP(+) | intracellular | 1.1.1.100 | MetaCyc_GH5I_1398_MONOMER | -
MNXR64085_i | H(+) + a cis,cis-delta11,29-3-oxo-C48:2-[acp] + NADPH <=> a cis,cis-delta11,29-3-hydroxy C48:2-[acp] + NADP(+) | intracellular | 1.1.1.100 | MetaCyc_GH5I_1398_MONOMER | -
MNXR20965_i | H(+) + a 3-oxo-cis-Δ7-tetradecenoyl-[acp] + NADPH <=> a 3R-hydroxy cis Δ7-tetradecenoyl-[acp] + NADP(+) | intracellular | 1.1.1.100 | MetaCyc_GH5I_1398_MONOMER | -
MNXR20966_i | a 3R-hydroxy cis Δ7-tetradecenoyl-[acp] <=> a trans-Δ3-cis-Δ7-tetradecenoyl-[acp] + H2O | intracellular | 4.2.1.59 | MetaCyc_GH5I_2134_MONOMER | -
MNXR23892_i | H(+) + a 3-oxo-cis-vaccenoyl-[acp] + NADPH <=> a (R)-3-hydroxy-cis-vaccenoyl-[acp] + NADP(+) | intracellular | 1.1.1.100 | - | -
MNXR23893_i | a (R)-3-hydroxy-cis-vaccenoyl-[acp] <=> a cis-vaccen-2-enoyl-[acp] + H2O | intracellular | 4.2.1.59 | MetaCyc_GH5I_2134_MONOMER | -
MNXR64031_i | H(+) + a cis,cis-delta13,25-3-oxo-C44:2-[acp] + NADPH <=> a cis,cis-delta13,25-3-hydroxyC44:2-[acp] + NADP(+) | intracellular | 1.1.1.100 | MetaCyc_GH5I_1398_MONOMER | -
MNXR23882_i | H(+) + NADPH + a 3-oxo-palmitoyl-[acp] <=> an (R)-3-hydroxypalmitoyl-[acp] + NADP(+) | intracellular | 1.1.1.100 | - | -
MNXR20008_i | H2O + a trans hexadecenoyl-[acp] <=> an (R)-3-hydroxypalmitoyl-[acp] | intracellular | 4.2.1.59 | MetaCyc_GH5I_2134_MONOMER | -
MNXR64021_i | H(+) + a cis-delta11-3-oxo-C30:1-[acp] + NADPH <=> a cis-delta11-3-hydroxyC30:1-[acp] + NADP(+) | intracellular | 1.1.1.100 | - | -
MNXR64035_i | H(+) + a cis-delta9-3-oxo-C28:1-[acp] + NADPH <=> a cis-delta9-3-hydroxyC28:1-[acp] + NADP(+) | intracellular | 1.1.1.100 | - | -
MNXR64079_i | H(+) + a cis,cis-delta17,29-3-oxo-C48:2-[acp] + NADPH <=> a cis,cis-delta17,29-3-hydroxyC48:2-[acp] + NADP(+) | intracellular | 1.1.1.100 | MetaCyc_GH5I_1398_MONOMER | -
RXN3O-1803 | a palmitoyl-[acp] + a malonyl-[acp] <=> a 3-oxo-stearoyl-[acp] + CO(2) + holo-[acyl-carrier protein] | intracellular | - | - | -
MNXR63788_i | H(+) + a palmitoyl-[acp] + malonyl-CoA <=> a 3-oxo-stearoyl-[acp] + CoA + CO(2) | intracellular | 2.3.1.41 | MetaCyc_GH5I_1396_MONOMER or MetaCyc_GH5I_1400_MONOMER | -
(S)-3-methyl-2-oxopentanoate:NAD+ 2-oxidoreductase (CoA-methylbutanoylating) | CoA + (S)-3-methyl-2-oxovalerate + NAD(+) <=> NADH(2-) + CO(2) + 2-methylbutanoyl-CoA | intracellular | 1.2.1.-, 1.2.1.25 | MetaCyc_GH5I_1787_MONOMER | -
MNXR63796_i | H(+) + a dodecanoyl-[acp] + malonyl-CoA <=> CoA + CO(2) + a 3-oxo-myristoyl-[acp] | intracellular | 2.3.1.41 | MetaCyc_GH5I_1396_MONOMER or MetaCyc_GH5I_1400_MONOMER | -
MNXR63219_i | H(+) + a 2(R)-hydroperoxy fatty acid <=> CO(2) + H2O + fatty aldehyde | intracellular | - | - | -
MNXR64033_i | a cis-delta7-C26:1-[acp] + a malonyl-[acp] <=> a cis-delta9-3-oxo-C28:1-[acp] + CO(2) + holo-[acyl-carrier protein] | intracellular | 2.3.1.41 | - | -
MNXR62017_i | H(+) + holo-[acyl-carrier protein] + malonyl-CoA <=> CoA + a malonyl-[acp] | intracellular | 2.3.1.39 | MetaCyc_GH5I_1397_MONOMER | -
MNXR62231_i | 2-Hydroxymuconate semialdehyde + CO(2) <=> H(+) + H(+) + 2-hydroxy-5-carboxymuconate-6-semialdehyde | intracellular | - | - | -
MNXR21085_i | H(+) + 2-hydroxy-5-carboxymuconate-6-semialdehyde <=> 3,4-dihydroxybenzoate + dioxygen | intracellular | - | - | -
MNXR26753_i | 2 plastoquinol-9 + dioxygen <=> 2 plastoquinone-9 + 2 H2O + 4 hnu | intracellular | 1.10.3.9 | MetaCyc_GH5I_669_MONOMER or MetaCyc_GH5I_675_MONOMER | -
superoxide:superoxide oxidoreductase | 2 H(+) + 2 superoxide <=> hydrogen peroxide + dioxygen | intracellular | 1.15.1.1 | MetaCyc_GH5I_968_MONOMER | -
chloride:oxygen oxidoreductase | dioxygen + Cl(-) <=> chlorite | intracellular | 1.13.11.49 | MetaCyc_GH5I_2148_MONOMER | -
MNXR22261_i | H(+) + 2-iminoacetate + hydrogen peroxide <=> glycine + dioxygen | intracellular | 1.4.3.19 | MetaCyc_GH5I_1177_MONOMER | -
MNXR19333_i | nitroethane + dioxygen <=> nitrite + acetaldehyde + MNXM9214_i | intracellular | 1.13.12.16 | MetaCyc_GH5I_1942_MONOMER | -
MNXR1047_i | 2 H2O + acetaldehyde <=> hydrogen peroxide + ethanol | intracellular | 1.11.1.6 | MetaCyc_GH5I_1988_MONOMER | -
MNXR23435_i | ethanol + phosphate <=> ethyl phosphate(2-) + H2O | intracellular | 3.1.3.1 | MetaCyc_GH5I_258_MONOMER | -
MNXR62049_i | nitrite + ferricytochrome <=> nitrate + ferrocytochrome | intracellular | 1.9.6.1 | MetaCyc_GH5I_1455_MONOMER | -
MNXR52426_i | 2 H(+) + nitrite + H2O + a menaquinone <=> 2 H(+) + nitrate + a menaquinol | intracellular | 1.7.5.1 | MetaCyc_GH5I_1455_MONOMER | -
MNXR63934_i | protoporphyrinogen(2-) + 3 a menaquinone <=> 3 a menaquinol + Protoporphyrin | intracellular | 1.3.5.3 | - | -
MNXR62553_i | H2O + dinitrogen oxide + a menaquinone <=> 2 nitric oxide + a menaquinol | intracellular | 1.7.5.2 | MetaCyc_GH5I_2189_MONOMER | -
MNXR52112_i | succinate(2-) + a menaquinone <=> a menaquinol + fumarate(2-) | intracellular | 1.3.5.4 | MetaCyc_GH5I_1543_MONOMER | -
MNXR52452_i | a menaquinol + oxaloacetate <=> a menaquinone + (S)-malate | intracellular | 1.1.5.4 | - | -
MNXR52433_i | H2O + trimethylamine + a menaquinone <=> H(+) + a menaquinol + trimethylamine N-oxide | intracellular | 1.7.2.3 | MetaCyc_GH5I_2225_MONOMER | -
MNXR22505_i | L-canavanine + fumarate(2-) <=> canavaninosuccinate | intracellular | 4.3.2.1 | MetaCyc_GH5I_786_MONOMER | -
MNXR22275_i | H2O + 2 an oxidized pseudoazurin + dinitrogen oxide <=> 2 H(+) + a reduced pseudoazurin + 2 nitric oxide | intracellular | 1.7.9.- | MetaCyc_GH5I_2189_MONOMER | -
MNXR22215_i | 2 Fe(2+) + 2 dioxygen <=> 2 Fe(3+) + 2 superoxide | intracellular | - | - | -
MNXR62621_i | H(+) + Fe(2+) + hydrogen peroxide <=> Fe(3+) + H2O + hydroxyl | intracellular | - | - | -
MNXR62372_i | H(+) + 8-oxo-dGTP <=> dGTP(3-) + hydroxyl | intracellular | - | - | -
MNXR62371_i | H(+) + 8-oxo-GTP <=> GTP + hydroxyl | intracellular | - | - | -
MNXR11510_i | 2 H(+) + urea-1-carboxylate + ADP + phosphate <=> urea + CO(2) + H2O + ATP | intracellular | 6.3.4.6 | - | -
MNXR22554_i | H(+) + urea + L-canaline <=> L-canavanine + H2O | intracellular | 3.5.3.1 | MetaCyc_GH5I_1393_MONOMER | -
Dihydrolipoamide:NAD+ oxidoreductase | H(+) + NADH(2-) + lipoamide <=> (R)-dihydrolipoamide + NAD(+) | intracellular | 1.8.1.4 | MetaCyc_GH5I_1789_MONOMER | -
MNXR61473_i | H(+) + NADH(2-) + a [lipoyl-carrier protein] N6-lipoyl-L-lysine <=> a [lipoyl-carrier protein] N6-dihydrolipoyl-L-lysine + NAD(+) | intracellular | 1.8.1.4 | MetaCyc_GH5I_1789_MONOMER | -
MNXR26379_i | 2 H(+) + NADH(2-) + urate <=> 9H-xanthine + H2O + NAD(+) | intracellular | 1.17.1.4 | - | -
MNXR23954_i | H(+) + NADH(2-) + a trans hexadecenoyl-[acp] <=> a palmitoyl-[acp] + NAD(+) | intracellular | 1.3.1.9 | - | -
acyl-[acyl-carrier-protein]:NAD+ oxidoreductase | H(+) + NADH(2-) + a trans-2-enoyl-[acyl-carrier protein] <=> NAD(+) + acyl-[acyl-carrier protein] | intracellular | 1.3.1.9 | MetaCyc_GH5I_2075_MONOMER | -
RXN-13909 | q-10-formyldihydrofolate: C20H19N7O7 + NADH(2-) + H(+) <=> 10-formyltetrahydrofolate(2-) + NAD(+) | intracellular | - | MetaCyc_GH5I_1772_MONOMER | -
MNXR62026_i | (6S)-5,6,7,8-tetrahydrofolate + N-formylmethionyl-tRNA(fMet) <=> 10-formyltetrahydrofolate(2-) + L-methionyl-tRNA(fMet) | intracellular | 2.1.2.9 | MetaCyc_GH5I_2227_MONOMER | -
MNXR22320_i | H(+) + NADH(2-) + 3,24-dioxocholest-4-en-26-oyl-CoA <=> NAD(+) + 24-hydroxy-3-oxocholest-4-en-26-oyl-CoA | intracellular | 1.1.1.35 | MetaCyc_GH5I_883_MONOMER or MetaCyc_GH5I_949_MONOMER | -
MNXR61444_i | H(+) + NADH(2-) + 3-oxo-fatty acyl-CoA(4-) <=> a (3S)-3-hydroxyacyl-CoA + NAD(+) | intracellular | 1.1.1.211, 1.1.1.35 | MetaCyc_GH5I_883_MONOMER or MetaCyc_GH5I_949_MONOMER | -
MNXR20333_i | H2O + a trans-2-enoyl-CoA <=> a (3S)-3-hydroxyacyl-CoA | intracellular | 4.2.1.17, 4.2.1.74 | MetaCyc_GH5I_2040_MONOMER or MetaCyc_GH5I_801_MONOMER or MetaCyc_GH5I_1185_MONOMER | -
MNXR20704_i | H2O + octanal + NAD(+) <=> 2 H(+) + NADH(2-) + octanoate | intracellular | 1.2.1.3 | MetaCyc_GH5I_2018_MONOMER | -
MNXR22345_i | H(+) + NADH(2-) + 3-[(3aS,4S,5R,7aS)-5-hydroxy-7a-methyl-1-oxo-octahydro-1H-inden-4-yl]-3-oxopropanoyl-CoA <=> NAD(+) + 3-[(3aS,4S,5R,7aS)-5-hydroxy-7a-methyl-1-oxo-octahydro-1H-inden-4-yl]-3-hydroxypropanoyl-CoA | intracellular | 1.1.1.35 | MetaCyc_GH5I_883_MONOMER or MetaCyc_GH5I_949_MONOMER | -
MNXR22344_i | H2O + (2E)-3-[(3aS,4S,5R,7aS)-5-hydroxy-7a-methyl-1-oxo-octahydro-1H-inden-4-yl]prop-2-enoyl-CoA <=> 3-[(3aS,4S,5R,7aS)-5-hydroxy-7a-methyl-1-oxo-octahydro-1H-inden-4-yl]-3-hydroxypropanoyl-CoA | intracellular | 4.2.1.- | - | -
MNXR62610_i | H(+) + NADH(2-) + 3-oxodecanoyl-CoA <=> (S)-3-hydroxydecanoyl-CoA + NAD(+) | intracellular | 1.1.1.35 | - | -
MNXR62629_i | H(+) + NADH(2-) + 3-oxohexanoyl-CoA <=> (S)-3-hydroxyhexanoyl-CoA + NAD(+) | intracellular | 1.1.1.35 | - | -
MNXR21331_i | H(+) + NADH(2-) + 4-hydroxybenzoyl-acetyl-CoA <=> 3-(4-hydroxyphenyl)-3-hydroxy-propionyl-CoA + NAD(+) | intracellular | 1.1.1.35 | MetaCyc_GH5I_883_MONOMER or MetaCyc_GH5I_949_MONOMER | -
MNXR21330_i | H2O + 4-coumaroyl-CoA <=> 3-(4-hydroxyphenyl)-3-hydroxy-propionyl-CoA | intracellular | 4.2.1.17 | MetaCyc_GH5I_2040_MONOMER or MetaCyc_GH5I_801_MONOMER or MetaCyc_GH5I_1185_MONOMER | -
MNXR62429_i | H(+) + NADH(2-) + acetoacetyl-CoA <=> (S)-3-hydroxybutanoyl-CoA(4-) + NAD(+) | intracellular | 1.1.1.35 | - | -
MNXR22324_i | H(+) + NADH(2-) + 3,22-dioxochol-4-en-24-oyl-CoA <=> NAD(+) + 22-hydroxy-3-oxochol-4-en-24-oyl-CoA | intracellular | 1.1.1.35 | MetaCyc_GH5I_883_MONOMER or MetaCyc_GH5I_949_MONOMER | -
MNXR62675_i | H(+) + NADH(2-) + propanoyl-CoA <=> CoA + NAD(+) + propanal | intracellular | 1.2.1.- | - | -
MNXR22349_i | NADH(2-) + H2O <=> (6R)-6beta-hydroxy-1,4,5,6-tetrahydronicotinamide adenine dinucleotide | intracellular | - | - | -
MNXR22348_i | NADH(2-) + H2O <=> (6S)-6beta-hydroxy-1,4,5,6-tetrahydronicotinamide adenine dinucleotide | intracellular | - | - | -
MNXR61623_i | acetoacetate + butanoyl-CoA <=> butyrate + acetoacetyl-CoA | intracellular | 2.8.3.9 | - | -
MNXR64155_i | acetoacetate + succinyl-CoA <=> succinate(2-) + acetoacetyl-CoA | intracellular | 2.8.3.5 | - | -
MNXR61851_i | CoA + acetoacetyl-CoA <=> 2 acetyl-CoA(4-) | intracellular | 2.3.1.9 | MetaCyc_GH5I_921_MONOMER | -
MNXR20687_i | acetoacetate + L-3-aminobutanoyl-CoA(3-) <=> acetyl-CoA(4-) + (5S)-5-amino-3-oxohexanoic acid zwitterion | intracellular | - | - | -
MNXR61995_i | CoA + 3-oxo-fatty acyl-CoA(4-) <=> acetyl-CoA(4-) + a 2,3,4-saturated fatty acyl CoA | intracellular | 2.3.1.16 | MetaCyc_GH5I_950_MONOMER | -
MNXR63113_i | CoA + 3-oxodecanoyl-CoA <=> acetyl-CoA(4-) + octanoyl-CoA(4-) | intracellular | 2.3.1.16 | - | -
MNXR21332_i | CoA + 4-hydroxybenzoyl-acetyl-CoA <=> acetyl-CoA(4-) + 4-hydroxybenzoyl-CoA(4-) | intracellular | 2.3.1.16 | MetaCyc_GH5I_950_MONOMER | -
MNXR62627_i | CoA + 3-oxohexanoyl-CoA <=> acetyl-CoA(4-) + butanoyl-CoA | intracellular | 2.3.1.16 | - | -
MNXR22325_i | CoA + 3,22-dioxochol-4-en-24-oyl-CoA <=> acetyl-CoA(4-) + 3-oxo-23,24-bisnorchol-4-en-22-oyl-CoA | intracellular | 2.3.1.16 | MetaCyc_GH5I_950_MONOMER | -
MNXR62028_i | CoA + 2-methylacetoacetyl-CoA(4-) <=> acetyl-CoA(4-) + propanoyl-CoA | intracellular | 2.3.1.9 | MetaCyc_GH5I_921_MONOMER | -
MNXR62625_i | CoA + β-ketovaleryl-CoA <=> acetyl-CoA(4-) + propanoyl-CoA | intracellular | 2.3.1.9 | MetaCyc_GH5I_921_MONOMER | -
MNXR22346_i | H2O + 3-[(3aS,4S,5R,7aS)-5-hydroxy-7a-methyl-1-oxo-octahydro-1H-inden-4-yl]-3-oxopropanoyl-CoA <=> H(+) + 3-[(3aS,4S,5R,7aS)-5-hydroxy-7a-methyl-1-oxo-octahydro-1H-indene-4-carboxylate + acetyl-CoA(4-) | intracellular | 3.1.2.- | - | -
MNXR64187_i | ADP + phosphate + succinyl-CoA <=> CoA + succinate(2-) + ATP | intracellular | 6.2.1.5 | MetaCyc_GH5I_1044_MONOMER or MetaCyc_GH5I_1045_MONOMER | -
MNXR4115_i | H(+) + precorrin-3A(7-) + S-adenosyl-L-homocysteine <=> S-adenosyl-L-methionine + precorrin-2(7-) | intracellular | 2.1.1.130 | - | -
MNXR1632_i | H(+) + S-adenosyl-L-homocysteine + ubiquinol-8 <=> S-adenosyl-L-methionine + 3-demethylubiquinol-8 | intracellular | 2.1.1.64 | - | -
MNXR57540_i | H(+) + S-adenosyl-L-homocysteine + N1-methylguanine37 in tRNA <=> guanine37 in tRNA + S-adenosyl-L-methionine | intracellular | 2.1.1.228 | MetaCyc_GH5I_1363_MONOMER | -
MNXR49698_i | S-adenosyl-L-homocysteine + a methylated methyl acceptor <=> S-adenosyl-L-methionine + a demethylated methyl acceptor | intracellular | 2.1.1.- | - | -
MNXR57400_i | H(+) + 5-methyluracil1939 in 23S rRNA + S-adenosyl-L-homocysteine <=> uracil1939 in 23S rRNA + S-adenosyl-L-methionine | intracellular | 2.1.1.190 | MetaCyc_GH5I_1324_MONOMER | -
MNXR57387_i | H(+) + N2-methylguanine1207 in 16S rRNA + S-adenosyl-L-homocysteine <=> guanine1207 in 16S rRNA + S-adenosyl-L-methionine | intracellular | 2.1.1.172 | MetaCyc_GH5I_1309_MONOMER | -
MNXR57544_i | H(+) + S-adenosyl-L-homocysteine + an N1-methyladenine58 in tRNA <=> S-adenosyl-L-methionine + an adenine58 in tRNA | intracellular | 2.1.1.220 | MetaCyc_GH5I_1269_MONOMER | -
MNXR32575_i | H2O + uroporphyrinogen III(8-) <=> hydroxymethylbilane | intracellular | 4.2.1.75 | MetaCyc_GH5I_1624_MONOMER | -
MNXR37222_i | 4 H(+) + H2O + 4 porphobilinogen(1-) <=> 4 H(+) + 4 NH4(+) + hydroxymethylbilane | intracellular | 2.5.1.61 | MetaCyc_GH5I_1914_MONOMER | -
RXN-14033 | alpha-aminobutyric acid + H2O <=> 2-oxobutanoate + NH4(+) + 2 H(+) | intracellular | - | MetaCyc_GH5I_1613_MONOMER | -
MNXR24226_i | H(+) + NH4(+) <=> NH4(+) | intracellular | - | - | -
MNXR22237_i | H2O + an all-trans-retinyl ester <=> oleate + all-trans-retinol | intracellular | 3.1.1.1 | MetaCyc_GH5I_363_MONOMER or MetaCyc_GH5I_622_MONOMER or MetaCyc_GH5I_1936_MONOMER | -
O-acetyl-L-homoserine:methanethiol 3-amino-3-carboxypropyltransferase | H(+) + acetate + L-methionine zwitterion <=> methanethiol + O-acetyl-L-homoserine zwitterion | intracellular | 2.5.1.49, 4.2.99.10 | MetaCyc_GH5I_835_MONOMER | -
RXN-14007 | 1-methylthio-xylulose 5-phosphate: C6H11O7PS + 2 H(+) <=> 1-deoxy-D-xylulose 5-phosphate(2-) + methanethiol | intracellular | - | - | -
MNXR61786_i | H2O + a peptide with a leader sequence <=> a leader sequence + a peptide | intracellular | 3.4.21.89 | MetaCyc_GH5I_994_MONOMER | -
MNXR61809_i | H2O + a O-sialoglycoprotein <=> a peptide | intracellular | 3.4.24.57 | MetaCyc_GH5I_1308_MONOMER | -
MNXR61742_i | protein polypeptide chain <=> a peptide | intracellular | 3.4.11.15, 3.4.11.20, 3.4.11.21, 3.4.11.3, 3.4.11.6, 3.4.18.1, 3.4.21.-, 3.4.21.1, 3.4.21.10, 3.4.21.100, 3.4.21.102, 3.4.21.103, 3.4.21.106, 3.4.21.107, 3.4.21.108, 3.4.21.109, 3.4.21.112, 3.4.21.117, 3.4.21.118, 3.4.21.12, 3.4.21.19, 3.4.21.2, 3.4.21.20, 3.4.21.25, 3.4.21.26, 3.4.21.3, 3.4.21.34, 3.4.21.35, 3.4.21.36, 3.4.21.37, 3.4.21.39, 3.4.21.4, 3.4.21.48, 3.4.21.49, 3.4.21.50, 3.4.21.53, 3.4.21.57, 3.4.21.59, 3.4.21.61, 3.4.21.62, 3.4.21.63, 3.4.21.64, 3.4.21.65, 3.4.21.66, 3.4.21.67, 3.4.21.70, 3.4.21.71, 3.4.21.76, 3.4.21.78, 3.4.21.79, 3.4.21.80, 3.4.21.81, 3.4.21.82, 3.4.21.90, 3.4.21.91, 3.4.21.92, 3.4.21.93, 3.4.21.94, 3.4.21.96, 3.4.21.97, 3.4.21.99, 3.4.22.1, 3.4.22.10, 3.4.22.15, 3.4.22.16, 3.4.22.2, 3.4.22.25, 3.4.22.27, 3.4.22.3, 3.4.22.30, 3.4.22.31, 3.4.22.32, 3.4.22.33, 3.4.22.34, 3.4.22.35, 3.4.22.37, 3.4.22.38, 3.4.22.39, 3.4.22.41, 3.4.22.42, 3.4.22.43, 3.4.22.44, 3.4.22.46, 3.4.22.47, 3.4.22.48, 3.4.22.50, 3.4.22.51, 3.4.22.52, 3.4.22.6, 3.4.22.67, 3.4.22.7, 3.4.22.8, 3.4.23.1, 3.4.23.12, 3.4.23.16, 3.4.23.18, 3.4.23.19, 3.4.23.2, 3.4.23.20, 3.4.23.21, 3.4.23.22, 3.4.23.23, 3.4.23.24, 3.4.23.25, 3.4.23.26, 3.4.23.28, 3.4.23.29, 3.4.23.3, 3.4.23.30, 3.4.23.31, 3.4.23.32, 3.4.23.34, 3.4.23.40, 3.4.23.41, 3.4.23.42, 3.4.23.44, 3.4.23.47, 3.4.23.49, 3.4.23.5, 3.4.24.1, 3.4.24.11, 3.4.24.12, 3.4.24.15, 3.4.24.17, 3.4.24.18, 3.4.24.20, 3.4.24.21, 3.4.24.22, 3.4.24.23, 3.4.24.24, 3.4.24.25, 3.4.24.26, 3.4.24.27, 3.4.24.28, 3.4.24.29, 3.4.24.30, 3.4.24.31, 3.4.24.33, 3.4.24.34, 3.4.24.35, 3.4.24.36, 3.4.24.37, 3.4.24.38, 3.4.24.39, 3.4.24.40, 3.4.24.41, 3.4.24.42, 3.4.24.43, 3.4.24.44, 3.4.24.45, 3.4.24.46, 3.4.24.47, 3.4.24.48, 3.4.24.49, 3.4.24.50, 3.4.24.51, 3.4.24.52, 3.4.24.53, 3.4.24.54, 3.4.24.6, 3.4.24.60, 3.4.24.61, 3.4.24.62, 3.4.24.63, 3.4.24.65, 3.4.24.66, 3.4.24.67, 3.4.24.69, 3.4.24.72, 3.4.24.73, 3.4.24.74, 3.4.24.78, 3.4.24.81, 3.4.24.83, 3.4.24.85, 3.4.25.1, 5.3.4.1 | MetaCyc_GH5I_1039_MONOMER or MetaCyc_GH5I_1281_MONOMER or MetaCyc_GH5I_1282_MONOMER or MetaCyc_GH5I_2371_MONOMER or MetaCyc_GH5I_625_MONOMER or MetaCyc_GH5I_1280_MONOMER | -